AGORA2 Bacillus cereus VDM053: Galactose metabolism
Organism: Bacillus cereus VDM053
9 reactions and 28 genes.

1. 2-dehydro-3-deoxy-6-phosphogalactonate aldolase, EC 4.1.2.21
   2-Dehydro-3-deoxy-D-galactonate 6-phosphate <=> Glyceraldehyde 3-phosphate + Pyruvate  (cytosol)
   Genes: IKQ_RS30895 or WP_000358063.1 or WP_000532252.1

2. Tagatose-bisphosphate aldolase, EC 4.1.2.40
   D-Tagatose 1,6-biphosphate <=> Dihydroxyacetone phosphate + Glyceraldehyde 3-phosphate  (cytosol)
   Genes: IKQ_RS11035

3. Galactose-1-Phosphate Uridylyltransferase, EC 2.7.7.10, 2.7.7.64
   D-galactopyranose 1-phosphate + H+ + UTP <=> Diphosphate + UDP-D-galactose(2-)  (cytosol)
   Genes: IKQ_RS11050 or WP_016129212.1 or IKQ_RS00695

4. UDPglucose 4-Epimerase, EC 5.1.3.2
   UDPglucose <=> UDP-D-galactose(2-)  (cytosol)
   Genes: WP_016128291.1 or WP_016128235.1 or WP_002201803.1 or IKQ_RS07095 or IKQ_RS01040 or IKQ_RS26890 or IKQ_RS30325 or IKQ_RS29255 or IKQ_RS19775 or WP_000486588.1

5. UTP-Glucose-1-Phosphate Uridylyltransferase, EC 2.7.7.9
   D-Glucose 1-phosphate + H+ + UTP <=> Diphosphate + UDPglucose  (cytosol)
   Genes: WP_016130923.1 or WP_000757802.1 or IKQ_RS27705 or IKQ_RS29500 or WP_000757821.1 or IKQ_RS29330

6. 3-Ketolactose galactohydrolase
   3-Ketolactose + H2O <=> 3-Keto-beta-D-galactose + beta D-glucose  (cytosol)
   Genes: IKQ_RS16680 or IKQ_RS01035 or IKQ_RS01095

7. b-galactosidase, EC 3.2.1.23
   H2O + Lactose => D-Galactose + D-glucose  (cytosol)
   Genes: (IKQ_RS16680 or IKQ_RS01095 or IKQ_RS01035) or (IKQ_RS16680 or IKQ_RS01095 or IKQ_RS01035)

8. L-galactose:NAD+ 1-oxidoreductase
   L-Galactose + NAD+ <=> L-Galactono-1,4-lactone + H+ + NADH  (cytosol)
   Genes: WP_016129989.1

9. 1,4-Lactone hydroxyacylhydrolase
   1,4-Lactone + H2O <=> 4-Hydroxyacid + H+  (cytosol)
   Genes: WP_000767700.1

Genes: IKQ_RS30895, WP_000358063.1, WP_000532252.1, IKQ_RS11050, WP_016129212.1, IKQ_RS00695, WP_016130923.1, WP_000757802.1, IKQ_RS27705, IKQ_RS29500, WP_000757821.1, IKQ_RS29330, IKQ_RS16680, IKQ_RS01035, IKQ_RS01095, WP_016129989.1, WP_000767700.1, IKQ_RS11035, WP_016128291.1, WP_016128235.1, WP_002201803.1, IKQ_RS07095, IKQ_RS01040, IKQ_RS26890, IKQ_RS30325, IKQ_RS29255, IKQ_RS19775, WP_000486588.1